Pathway: Terpenoid backbone biosynthesis - Cutibacterium acnes KPA171202
KEGG pathway pac00900
Organism: Cutibacterium acnes KPA171202 (Prokaryotes > Bacteria > Actinomycetota > Cutibacterium)
Projected from a reference pathway through KEGG orthologs, so not all of it need apply to this organism.
Class: Metabolism > Metabolism of terpenoids and polyketides

Terpenoids, also known as isoprenoids, are a large class of natural products consisting of isoprene (C5) units. There are two biosynthetic pathways, the mevalonate pathway and the non-mevalonate pathway or the MEP/DOXP pathway, for the terpenoid building blocks: isopentenyl diphosphate (IPP) and dimethylallyl diphosphate (DMAPP). The action of prenyltransferases then generates higher-order building blocks: geranyl diphosphate (GPP), farsenyl diphosphate (FPP), and geranylgeranyl diphosphate (GGPP), which are the precursors of monoterpenoids (C10), sesquiterpenoids (C15), and diterpenoids (C20), respectively. Condensation of these building blocks gives rise to the precursors of sterols (C30) and carotenoids (C40). The MEP/DOXP pathway is absent in higher animals and fungi, but in green plants the MEP/DOXP and mevalonate pathways co-exist in separate cellular compartments. The MEP/DOXP pathway, operating in the plastids, is responsible for the formation of essential oil monoterpenes and linalyl acetate, some sesquiterpenes, diterpenes, and carotenoids and phytol. The mevalonate pathway, operating in the cytosol, gives rise to triterpenes, sterols, and most sesquiterpenes.

C5 isoprenoid biosynthesis, non-mevalonate pathway (module M00096, complete in this genome)
(1) D-Glyceraldehyde 3-phosphate + Pyruvate <=> 1-Deoxy-D-xylulose 5-phosphate. Pyruvate + D-Glyceraldehyde 3-phosphate <=> 1-Deoxy-D-xylulose 5-phosphate + CO2 (R05636, EC 2.2.1.7). Catalysed by 1-deoxy-D-xylulose-5-phosphate synthase: PPA1062.
(2) 1-Deoxy-D-xylulose 5-phosphate => 2-C-Methyl-D-erythritol 4-phosphate. 2-C-Methyl-D-erythritol 4-phosphate + NADP+ <=> 1-Deoxy-D-xylulose 5-phosphate + NADPH + H+ (R05688, EC 1.1.1.267). Catalysed by 1-deoxy-D-xylulose-5-phosphate reductoisomerase: PPA1510.
(3) 2-C-Methyl-D-erythritol 4-phosphate => 4-(Cytidine 5'-diphospho)-2-C-methyl-D-erythritol. 2-C-Methyl-D-erythritol 4-phosphate + CTP <=> 4-(Cytidine 5'-diphospho)-2-C-methyl-D-erythritol + Diphosphate (R05633, EC 2.7.7.60). Catalysed by 2-C-methyl-D-erythritol 4-phosphate cytidylyltransferase: PPA0353.
(4) 4-(Cytidine 5'-diphospho)-2-C-methyl-D-erythritol => 2-Phospho-4-(cytidine 5'-diphospho)-2-C-methyl-D-erythritol. 4-(Cytidine 5'-diphospho)-2-C-methyl-D-erythritol + ATP <=> 2-Phospho-4-(cytidine 5'-diphospho)-2-C-methyl-D-erythritol + ADP (R05634, EC 2.7.1.148). Catalysed by 4-diphosphocytidyl-2-C-methyl-D-erythritol kinase: PPA0527.
(5) 2-Phospho-4-(cytidine 5'-diphospho)-2-C-methyl-D-erythritol => 2-C-Methyl-D-erythritol 2,4-cyclodiphosphate. 2-Phospho-4-(cytidine 5'-diphospho)-2-C-methyl-D-erythritol <=> 2-C-Methyl-D-erythritol 2,4-cyclodiphosphate + CMP (R05637, EC 4.6.1.12). Catalysed by 2-C-methyl-D-erythritol 2,4-cyclodiphosphate synthase: PPA0354.
(6) 2-C-Methyl-D-erythritol 2,4-cyclodiphosphate => 1-Hydroxy-2-methyl-2-butenyl 4-diphosphate. 2-C-Methyl-D-erythritol 2,4-cyclodiphosphate + 2 Reduced ferredoxin <=> 1-Hydroxy-2-methyl-2-butenyl 4-diphosphate + H2O + 2 Oxidized ferredoxin (R08689, EC 1.17.7.1). Catalysed by (E)-4-hydroxy-3-methylbut-2-enyl-diphosphate synthase: PPA1506. Alternatively: 1-Hydroxy-2-methyl-2-butenyl 4-diphosphate + H2O + Oxidized flavodoxin <=> 2-C-Methyl-D-erythritol 2,4-cyclodiphosphate + Reduced flavodoxin (R10859, EC 1.17.7.3). Catalysed by (E)-4-hydroxy-3-methylbut-2-enyl-diphosphate synthase: PPA1506.
(7) 1-Hydroxy-2-methyl-2-butenyl 4-diphosphate => Isopentenyl diphosphate. 1-Hydroxy-2-methyl-2-butenyl 4-diphosphate + 2 Reduced ferredoxin + 2 H+ <=> Isopentenyl diphosphate + 2 Oxidized ferredoxin + H2O (R05884, EC 1.17.7.4). Catalysed by 4-hydroxy-3-methylbut-2-en-1-yl diphosphate reductase: PPA0572.
(8) Isopentenyl diphosphate <=> Dimethylallyl diphosphate (R01123, EC 5.3.3.2). Catalysed by isopentenyl-diphosphate Delta-isomerase: PPA2115.

C10-C20 isoprenoid biosynthesis, bacteria (module M00364, complete in this genome)
(1) Dimethylallyl diphosphate + Isopentenyl diphosphate => Geranyl diphosphate. Dimethylallyl diphosphate + Isopentenyl diphosphate <=> Diphosphate + Geranyl diphosphate (R01658, EC 2.5.1.1). Catalysed by geranylgeranyl diphosphate synthase, type I: PPA0732.
(2) Geranyl diphosphate + Isopentenyl diphosphate => trans,trans-Farnesyl diphosphate. Geranyl diphosphate + Isopentenyl diphosphate <=> Diphosphate + trans,trans-Farnesyl diphosphate (R02003, EC 2.5.1.10). Catalysed by geranylgeranyl diphosphate synthase, type I: PPA0732.
(3) trans,trans-Farnesyl diphosphate + Isopentenyl diphosphate => Geranylgeranyl diphosphate. trans,trans-Farnesyl diphosphate + Isopentenyl diphosphate <=> Diphosphate + Geranylgeranyl diphosphate (R02061, EC 2.5.1.29). Catalysed by geranylgeranyl diphosphate synthase, type I: PPA0732.

Further reactions
  Geranyl diphosphate + Isopentenyl diphosphate => 2-cis,6-trans-Farnesyl diphosphate. Geranyl diphosphate + Isopentenyl diphosphate <=> 2-cis,6-trans-Farnesyl diphosphate + Diphosphate (R08528, EC 2.5.1.68). Catalysed by short-chain Z-isoprenyl diphosphate synthase: PPA0564.
  1-Hydroxy-2-methyl-2-butenyl 4-diphosphate => Dimethylallyl diphosphate. Dimethylallyl diphosphate + 2 Oxidized ferredoxin + H2O <=> 1-Hydroxy-2-methyl-2-butenyl 4-diphosphate + 2 Reduced ferredoxin + 2 H+ (R08210, EC 1.17.7.4). Catalysed by 4-hydroxy-3-methylbut-2-en-1-yl diphosphate reductase: PPA0572.

Compounds on the reference map, across all species
Pyruvate; Acetyl-CoA; D-Glyceraldehyde 3-phosphate; Isopentenyl diphosphate; Dimethylallyl diphosphate; Acetoacetyl-CoA; Geranyl diphosphate; Geranylgeranyl diphosphate; (S)-3-Hydroxy-3-methylglutaryl-CoA; (R)-Mevalonate; trans,trans-Farnesyl diphosphate; (R)-5-Phosphomevalonate; (2E,6E)-Farnesol; (R)-5-Diphosphomevalonate; all-trans-Hexaprenyl diphosphate; cis-1,4-Polyisoprene; 2-trans,6-trans-Farnesal; all-trans-Nonaprenyl diphosphate; all-trans-Octaprenyl diphosphate; all-trans-Heptaprenyl diphosphate; Protein C-terminal S-farnesyl-L-cysteine; di-trans,poly-cis-Undecaprenyl diphosphate; Protein C-terminal S-farnesyl-L-cysteine methyl ester; Phytyl diphosphate; ditrans,polycis-Polyprenyl diphosphate; Polyprenol; 2-C-Methyl-D-erythritol 4-phosphate; 4-(Cytidine 5'-diphospho)-2-C-methyl-D-erythritol; 2-Phospho-4-(cytidine 5'-diphospho)-2-C-methyl-D-erythritol; 1-Deoxy-D-xylulose 5-phosphate; 2-C-Methyl-D-erythritol 2,4-cyclodiphosphate; 1-Hydroxy-2-methyl-2-butenyl 4-diphosphate; Isoprene; 2-cis,6-trans-Farnesyl diphosphate; all-trans-Decaprenyl diphosphate; trans,octacis-Decaprenyl diphosphate; Farnesylcysteine; 2-cis,6-cis-Farnesyl diphosphate; tritrans,heptacis-Undecaprenyl diphosphate; trans,polycis-Polyprenyl diphosphate; S-Farnesyl protein; trans,trans-Farnesyl phosphate; Isopentenyl phosphate; (R)-Mevalonate 3-phosphate; (R)-Mevalonate 3,5-bisphosphate; trans-Anhydromevalonate 5-phosphate

Modules complete in this genome
  C10-C20 isoprenoid biosynthesis, bacteria (M00364)
  C10-C20 isoprenoid biosynthesis, archaea (M00365)
  C5 isoprenoid biosynthesis, non-mevalonate pathway (M00096)

Related pathways
  Glycolysis / Gluconeogenesis; Ubiquinone and other terpenoid-quinone biosynthesis; Cysteine and methionine metabolism
